626937.0 (lanl/friendlyNets): Porphyrin and chlorophyll metabolism
Organism: Christensenella minuta
16 reactions and 5 genes.
The model file names no subsystems; reactions are grouped by the subsystem or pathway that their identifiers have in BiGG, VMH, KEGG or MetaCyc, so a group may be only a fragment of its pathway.

1. ATP:cob(I)yrinic acid-a,c-diamide Cobeta-adenosyltransferase, EC 2.5.1.17
   Cob(I)yrinate diamide + ATP + H+ -> Triphosphate + Adenosyl cobyrinate diamide  (cytosol)
   Genes: B1H56_RS04345 [WP_066518545.1]

2. L-Glutamate:tRNA(Glu) ligase (AMP-forming), EC 6.1.1.17, 6.1.1.24
   tRNA-Glu + ATP + L-Glutamate -> L-Glutamyl-tRNA-Glu + PPi + AMP + H+  (cytosol)
   Genes: gltX [WP_066522176.1] or gltX [WP_066522176.1]

3. ATP:cobinamide Cobeta-adenosyltransferase, EC 2.5.1.17
   Cobinamide + ATP + H+ -> Triphosphate + Adenosyl cobinamide  (cytosol)
   Genes: B1H56_RS04345 [WP_066518545.1]

4. Adenosyl cobinamide kinase, EC 2.7.1.156
   Adenosyl cobinamide + ATP -> Adenosyl cobinamide phosphate + ADP + H+  (cytosol)
   Genes: cobU [WP_066519052.1]

5. Adenosyl cobinamide phosphate guanyltransferase, EC 2.7.7.62
   GTP + Adenosyl cobinamide phosphate -> Adenosylcobinamide-GDP + PPi + H+  (cytosol)
   Genes: cobU [WP_066519052.1]

6. Adenosylcobalamin 5'-phosphate synthase, EC 2.7.8.26
   alpha-Ribazole + Adenosylcobinamide-GDP <-> Calomide + H+ + GMP  (cytosol)
   Genes: B1H56_RS10730 [WP_066519577.1]

7. rxn04413, EC 2.7.1.156
   GTP + Adenosyl cobinamide -> GDP + H+ + Adenosyl cobinamide phosphate  (cytosol)
   Genes: cobU [WP_066519052.1]

8. ATP:cob(I)alamin Co-beta-adenosyltransferase, EC 2.5.1.17
   ATP + Cbl -> Calomide + Triphosphate  (cytosol)
   Genes: B1H56_RS04345 [WP_066518545.1]

9. Nicotinate-nucleotide:dimethylbenzimidazole phospho-D-ribosyltransferase, EC 2.4.2.21
   Dimethylbenzimidazole + Nicotinate ribonucleotide <-> alpha-Ribazole 5'-phosphate + H+ + Niacin  (cytosol)
   Genes: cobT [WP_066521826.1]

10. alpha-ribazole 5-phosphate phosphatase, EC 3.1.3.73
   H2O + alpha-Ribazole 5'-phosphate -> Phosphate + alpha-Ribazole  (cytosol)

11. 5-aminolevulinate hydro-lyase (adding 5-aminolevulinate and cyclizing; porphobilinogen-forming), EC 4.2.1.24
   2 5-Aminolevulinate -> 2 H2O + H+ + Porphobilinogen  (cytosol)

12. porphobilinogen:(4-[2-carboxyethyl]-3-[carboxymethyl]pyrrol-2-yl)methyltransferase (hydrolysing), EC 2.5.1.61, 4.3.1.8
   4 Porphobilinogen + H2O -> Hydroxymethylbilane + 4 NH3  (cytosol)

13. Hydroxymethylbilane hydro-lyase(cyclizing), EC 4.2.1.75
   Hydroxymethylbilane -> UroporphyrinogenIII + H2O  (cytosol)

14. S-Adenosyl-L-methionine:uroporphyrin-III C-methyltransferase, EC 2.1.1.107
   2 S-Adenosyl-L-methionine + UroporphyrinogenIII -> 2 S-Adenosyl-homocysteine + H+ + Precorrin 2  (cytosol)

15. S-Adenosyl-L-methionine:uroporphyrin-III C-methyltransferase, EC 1.3.1.76
   Precorrin 2 + NAD -> Sirohydrochlorin + NADH + 2 H+  (cytosol)

16. S-Adenosyl-L-methionine:uroporphyrin-III C-methyltransferase, EC 4.99.1.4
   Sirohydrochlorin + Fe2+ -> 2 H+ + Siroheme  (cytosol)